One subsystem of 1350 (emmaatlls/git_repository_emma), a genome-scale metabolic model of an organism or community that the file does not name: 116 reactions and 111 genes.
The model file names no subsystems; reactions are grouped by the subsystem or pathway that their identifiers have in BiGG, VMH, KEGG or MetaCyc, so a group may be only a fragment of its pathway.

1. S-Propane-1,2-diol facilitated transport
   (S)-Propane-1,2-diol [extracellular space] <=> (S)-Propane-1,2-diol [cytosol]
   Genes: PHODBB_02831
   MetaNetX MNXR94684

2. Propanediol dehydratase, EC 4.2.1.28
   (S)-Propane-1,2-diol => H2O + Propanal  (cytosol)
   MetaNetX MNXR103104

3. Aldehyde dehydrogenase (propanal, NADP)
   H2O + NADP+ + Propanal => 2 H+ + NADPH + Propionate (n-C3:0)  (cytosol)
   Genes: PHODBB_02229
   MetaNetX MNXR95754

4. Propionate kinase, EC 2.7.2.15
   ADP + Propanoyl phosphate <=> ATP + Propionate (n-C3:0)  (cytosol)
   Genes: PHODBB_00746 or PHODBB_03064
   MetaNetX MNXR95897

5. 2hh24dd hydratase
   2-Hydroxyhepta-2-4-dienedioate + H2O => 2,4-Dihydroxyhept-2-enedioate  (cytosol)
   Genes: PHODBB_01247
   MetaNetX MNXR137939

6. 2,4-dihydroxyhept-2-ene-1,7-dioic acid aldolase, EC 4.1.2.52
   2,4-Dihydroxyhept-2-enedioate => Pyruvate + Succinic semialdehyde  (cytosol)
   Genes: PHODBB_01248
   KEGG R01647; MetaNetX MNXR138233

7. Methylisocitrate lyase, EC 4.1.3.30
   Methylisocitrate <=> Pyruvate + Succinate  (cytosol)
   Genes: PHODBB_02583 or PHODBB_03008
   Rhea 16809, 16810; KEGG R00409; MetaNetX MNXR101415

8. Arbutin 6-phosphate glucohydrolase, EC 3.2.1.86
   Arbutin 6-phosphate + H2O => D-Glucose 6-phosphate + Hydroquinone  (cytosol)
   Genes: PHODBB_02714
   MetaNetX MNXR95165

9. Phosphoglucomutase, EC 5.4.2.2, 5.4.2.5, 5.4.2.8
   D-Glucose 1-phosphate <=> D-Glucose 6-phosphate  (cytosol)
   Genes: PHODBB_00576 or PHODBB_02655 or PHODBB_03065
   KEGG R08639; MetaNetX MNXR102548

10. Alpha,alpha-trehalose-phosphate synthase (UDP-forming), EC 2.4.1.15
   D-Glucose 6-phosphate + UDPglucose => H+ + Alpha,alpha'-Trehalose 6-phosphate + UDP  (cytosol)
   Genes: PHODBB_00747
   Rhea 18889, 18890; KEGG R00836, R06043; MetaNetX MNXR143415

11. Trehalose-phosphatase, EC 3.1.3.12
   H2O + Alpha,alpha'-Trehalose 6-phosphate => Phosphate + Trehalose  (cytosol)
   Genes: PHODBB_00746
   Rhea 23420, 23421; KEGG R02778, R06228; MetaNetX MNXR104926

12. TREP
   Phosphate + Trehalose => D-Glucose 1-phosphate + D-Glucose  (cytosol)
   Genes: PHODBB_03066

13. Maltodextrin phosphorylase (maltoheptaose), EC 2.4.1.1
   Maltoheptaose + Phosphate <=> D-Glucose 1-phosphate + Maltohexaose  (cytosol)
   MetaNetX MNXR101634

14. Maltooligosyltrehalose synthase (maltohexaose)
   Maltohexaose => Maltotetraosyltrehalose  (cytosol)
   MetaNetX MNXR101713

15. Maltooligosyltrehalose trehalohydrolase (maltotetraosyltrehalose)
   H2O + Maltotetraosyltrehalose => Maltotetraose + Trehalose  (cytosol)
   Genes: PHODBB_01494
   MetaNetX MNXR101708

16. Maltooligosyltrehalose synthase (maltotetraose)
   Maltotetraose => Maltosyltrehalose  (cytosol)
   MetaNetX MNXR101711

17. Maltooligosyltrehalose trehalohydrolase (maltosyltrehalose)
   H2O + Maltosyltrehalose => Maltose + Trehalose  (cytosol)
   Genes: PHODBB_01494
   MetaNetX MNXR101706

18. Amylomaltase (maltotriose), EC 2.4.1.25
   Maltose + Maltotriose => D-Glucose + Maltotetraose  (cytosol)
   MetaNetX MNXR95800

19. Xylose isomerase, EC 5.3.1.5
   D-Glucose <=> D-Fructose  (cytosol)
   Genes: PHODBB_01566
   Rhea 28546, 28547; KEGG R00307; MetaNetX MNXR105254

20. Hexokinase (D-fructose:ATP), EC 2.7.1.1, 2.7.1.4
   ATP + D-Fructose => ADP + D-Fructose 6-phosphate + H+  (cytosol)
   Genes: PHODBB_01262 or PHODBB_02795
   KEGG R00867; MetaNetX MNXR100614

21. D-fructose 6-phosphate phosphatase
   D-Fructose 6-phosphate + H2O => D-Fructose + Phosphate  (cytosol)
   Genes: PHODBB_00801 or PHODBB_01192 or PHODBB_02489
   MetaNetX MNXR99077

22. Mannitol-1-phosphate 5-dehydrogenase, EC 1.1.1.17
   D-Mannitol 1-phosphate + NAD+ <=> D-Fructose 6-phosphate + H+ + NADH  (cytosol)
   Genes: PHODBB_03326
   Rhea 19661, 19662; KEGG R02703; MetaNetX MNXR101311

23. Mannose-6-phosphate isomerase, EC 5.3.1.8
   D-Mannose 6-phosphate <=> D-Fructose 6-phosphate  (cytosol)
   Genes: PHODBB_00971 or PHODBB_01323 or PHODBB_01888 or PHODBB_03315
   KEGG R01819; MetaNetX MNXR101382

24. N-acetylmuramate 6-phosphate hydrolase, EC 4.2.1.126
   N-acetylmuramate 6-phosphate + H2O => N-Acetyl-D-glucosamine 6-phosphate + D-Lactate  (cytosol)
   Genes: PHODBB_01181
   Rhea 26410, 26411; KEGG R08555; MetaNetX MNXR95273

25. N-acetylglucosamine-6-phosphate deacetylase, EC 3.5.1.25
   N-Acetyl-D-glucosamine 6-phosphate + H2O => Acetate + D-Glucosamine 6-phosphate  (cytosol)
   Genes: PHODBB_01255
   Rhea 22936, 22937; KEGG R02059; MetaNetX MNXR95528

26. Glucosamine-6-phosphate deaminase, EC 3.5.99.6
   D-Glucosamine 6-phosphate + H2O => D-Fructose 6-phosphate + Ammonium  (cytosol)
   Genes: PHODBB_01261 or PHODBB_02081
   KEGG R00765; MetaNetX MNXR99905

27. N-acetylmannosamine 6-phosphate epimerase, EC 5.1.3.9
   N-Acetyl-D-mannosamine 6-phosphate <=> N-Acetyl-D-glucosamine 6-phosphate  (cytosol)
   Rhea 25257, 25258; KEGG R02087; MetaNetX MNXR95804

28. Aldehyde dehydrogenase (phenylacetaldehyde, NAD), EC 1.2.1.39, 1.2.1.5
   H2O + NAD+ + Phenylacetaldehyde <=> 2 H+ + NADH + Phenylacetic acid  (cytosol)
   Genes: PHODBB_01701 or PHODBB_02229 or PHODBB_03212
   Rhea 21392, 21393; KEGG R02536; MetaNetX MNXR95743

29. Phenylacetate-CoA ligase, EC 6.2.1.30
   ATP + CoA + Phenylacetic acid => AMP + Phenylacetyl-CoA + Diphosphate  (cytosol)
   Genes: PHODBB_00419 or PHODBB_01217
   Rhea 20956, 20957; KEGG R02539; MetaNetX MNXR102315

30. Ring 1,2-phenylacetyl-CoA epoxidase (NADPH)
   H+ + NADPH + O2 + Phenylacetyl-CoA => H2O + NADP+ + Ring 1,2-epoxyphenylacetyl-CoA  (cytosol)
   Genes: PHODBB_01220 and PHODBB_01221 and PHODBB_01222 and PHODBB_01223 and PHODBB_01224
   MetaNetX MNXR102314

31. Ring 1,2-epoxyphenylacetyl-CoA isomerase (oxepin-CoA forming)
   Ring 1,2-epoxyphenylacetyl-CoA <=> 2-oxepin-2(3H)-ylideneacetyl-CoA  (cytosol)
   Genes: PHODBB_01225
   MetaNetX MNXR103993

32. Oxepin-CoA hydrolase/ 3-oxo-5,6-dehydrosuberyl-CoA semialdehyde dehydrogenase (NADP+)
   2-oxepin-2(3H)-ylideneacetyl-CoA + 2 H2O + NADP+ => 3-oxo-5,6-dehydrosuberyl-CoA + 2 H+ + NADPH  (cytosol)
   Genes: PHODBB_01215
   Rhea 34875, 34876; MetaNetX MNXR102240

33. 3-oxo-5,6-dehydrosuberyl-CoA thiolase, EC 2.3.1.223
   3-oxo-5,6-dehydrosuberyl-CoA + CoA => 2,3-dehydroadipyl-CoA + Acetyl-CoA  (cytosol)
   Genes: PHODBB_01212 and PHODBB_01225
   Rhea 34439, 34440; MetaNetX MNXR102241

34. 2,3-dehydroadipyl-CoA hydratase, EC 4.2.1.17
   2,3-dehydroadipyl-CoA + H2O <=> (3S)-3-Hydroxyadipyl-CoA  (cytosol)
   Genes: PHODBB_00433
   Rhea 34863, 34864; MetaNetX MNXR97357

35. 3-hydroxyadipyl-CoA dehydrogenase (NAD+), EC 1.1.1.157, 1.1.1.35
   (3S)-3-Hydroxyadipyl-CoA + NAD+ <=> H+ + NADH + 3-Oxoadipyl-CoA  (cytosol)
   Rhea 34851, 34852; KEGG R06941; MetaNetX MNXR100555

36. Acetyl-CoA:butyrate-CoA transferase, EC 2.8.3.8
   Acetyl-CoA + Butyrate (n-C4:0) => Acetate + Butanoyl-CoA  (cytosol)
   Genes: PHODBB_02719
   MetaNetX MNXR96217

37. Acetyl-CoA:hexanoate-CoA transferase, EC 2.8.3.8
   Acetyl-CoA + Hexanoate (n-C6:0) => Acetate + Hexanoyl-CoA (n-C6:0CoA)  (cytosol)
   Genes: PHODBB_02719
   MetaNetX MNXR100751

38. Phenylacetyl-CoA thioesterase
   H2O + Phenylacetyl-CoA => CoA + H+ + Phenylacetic acid  (cytosol)
   Genes: PHODBB_01216

39. Aldehyde dehydrogenase (butanal, NAD)
   Butanal + H2O + NAD+ => Butyrate (n-C4:0) + 2 H+ + NADH  (cytosol)
   Genes: PHODBB_01245
   MetaNetX MNXR95755

40. N-acetyl-D-mannosamine kinase, EC 2.7.1.60
   N-Acetyl-D-mannosamine + ATP => N-Acetyl-D-mannosamine 6-phosphate + ADP + H+  (cytosol)
   Genes: PHODBB_01263
   Rhea 25253, 25254; KEGG R02705; MetaNetX MNXR95805

41. L-fucose isomerase, EC 5.3.1.3
   D Arabinose <=> D-Ribulose  (cytosol)
   Rhea 13849, 13850; KEGG R01577; MetaNetX MNXR95909

42. L-arabinose isomerase, EC 5.3.1.4, 5.3.1.5
   L-Arabinose <=> L-Ribulose  (cytosol)
   Genes: PHODBB_02607
   MetaNetX MNXR95922

43. L-ribulokinase (L-ribulose), EC 2.7.1.16
   ATP + L-Ribulose => ADP + H+ + L-Ribulose 5-phosphate  (cytosol)
   Genes: PHODBB_02606
   Rhea 22072, 22073; KEGG R02439; MetaNetX MNXR103433

44. L-ribulose-phosphate 4-epimerase, EC 5.1.3.4
   L-Ribulose 5-phosphate <=> D-Xylulose 5-phosphate  (cytosol)
   Genes: PHODBB_02605
   Rhea 22368, 22369; KEGG R05850; MetaNetX MNXR103434

45. 6-phospho-beta-glucosidase
   6-Phospho-beta-D-glucosyl-(1,4)-D-glucose + H2O => D-Glucose 6-phosphate + D-Glucose  (cytosol)
   Genes: PHODBB_02714
   MetaNetX MNXR96242

46. Cinnamate dioxygenase, EC 1.14.12.19
   Trans-Cinnamate + H+ + NADH + O2 => Cis-3-(3-carboxyethenyl)-3,5-cyclohexadiene-1,2-diol + NAD+  (cytosol)
   Genes: PHODBB_00279
   Rhea 25058, 25059; KEGG R06783; MetaNetX MNXR96722

47. 2,3-dihydroxycinnamate dehydrogenase, EC 1.3.1.87
   Cis-3-(3-carboxyethenyl)-3,5-cyclohexadiene-1,2-diol + NAD+ => 2,3-dihydroxicinnamic acid + H+ + NADH  (cytosol)
   Rhea 25066, 25067; KEGG R06785; MetaNetX MNXR97378

48. 2,3-dihydroxycinnamate 1,2-dioxygenase, EC 1.13.11.16
   2,3-dihydroxicinnamic acid + O2 => H+ + 2-hydroxy-6-ketononatrienedioate  (cytosol)
   KEGG R06788; MetaNetX MNXR97379

49. 2-hydroxy-6-ketononotrienedioate hydrolase, EC 3.7.1.14
   H2O + 2-hydroxy-6-ketononatrienedioate => Fumarate + H+ + 2-Oxopent-4-enoate  (cytosol)
   Genes: PHODBB_03285
   MetaNetX MNXR138519

50. 2-oxopent-4-enoate hydratase, EC 4.2.1.80
   H2O + 2-Oxopent-4-enoate => 4-Hydroxy-2-oxopentanoate  (cytosol)
   Genes: PHODBB_01247
   Rhea 22580, 22581; MetaNetX MNXR126136

51. 4-hydroxy-2-oxopentanoate aldolase, EC 4.1.2.n4, 4.1.3.39
   4-Hydroxy-2-oxopentanoate => Acetaldehyde + Pyruvate  (cytosol)
   KEGG R00750; MetaNetX MNXR100679

52. Aldehyde dehydrogenase (acetaldehyde, NAD), EC 1.2.1.3, 1.2.1.5
   Acetaldehyde + H2O + NAD+ => Acetate + 2 H+ + NADH  (cytosol)
   Genes: PHODBB_00141 or PHODBB_01245 or PHODBB_01280 or PHODBB_01701 or PHODBB_02229 or PHODBB_02741
   Rhea 25294, 25295; KEGG R00710; MetaNetX MNXR95749

53. Aldehyde dehydrogenase (acetaldehyde, NADP), EC 1.2.1.-, 1.2.1.4, 1.2.1.5
   Acetaldehyde + H2O + NADP+ => Acetate + 2 H+ + NADPH  (cytosol)
   Genes: PHODBB_00141 or PHODBB_01701 or PHODBB_02229 or PHODBB_02262 or PHODBB_02741
   Rhea 25298, 25299; KEGG R00711; MetaNetX MNXR95750

54. Diacetylchitobiose-6-phosphate hydrolase
   Diacetylchitobiose-6-phosphate + H2O => N-Acetyl-D-glucosamine 6-phosphate + N-Acetyl-D-glucosamine  (cytosol)
   Genes: PHODBB_02643
   MetaNetX MNXR96671

55. Deoxyribose-phosphate aldolase, EC 4.1.2.4
   2-Deoxy-D-ribose 5-phosphate => Acetaldehyde + Glyceraldehyde 3-phosphate  (cytosol)
   Genes: PHODBB_00140
   Rhea 12821, 12822; KEGG R01066; MetaNetX MNXR97787

56. Glyceraldehyde-3-phosphate phosphatase
   Glyceraldehyde 3-phosphate + H2O => D-Glyceraldehyde + Phosphate  (cytosol)
   Genes: PHODBB_00576

57. Alcohol dehydrogenase (glycerol), EC 1.1.1.21, 1.1.1.72
   D-Glyceraldehyde + H+ + NADH <=> Glycerol + NAD+  (cytosol)
   Genes: PHODBB_01280 or PHODBB_02229 or PHODBB_02312
   Rhea 30027, 30028; KEGG R01036; MetaNetX MNXR95709

58. Glycerol kinase, EC 2.7.1.30
   ATP + Glycerol => ADP + Glycerol 3-phosphate + H+  (cytosol)
   Genes: PHODBB_00678
   Rhea 21644, 21645; KEGG R00847; MetaNetX MNXR100348

59. Glycerol-3-phosphate dehydrogenase (NADP), EC 1.1.1.94
   Glycerol 3-phosphate + NADP+ <=> Dihydroxyacetone phosphate + H+ + NADPH  (cytosol)
   Genes: PHODBB_00705
   Rhea 11096, 11097; KEGG R00844; MetaNetX MNXR99877

60. Alkaline phosphatase, EC 3.1.3.1, 3.1.3.2
   Dihydroxyacetone phosphate + H2O => Dihydroxyacetone + Phosphate  (cytosol)
   Genes: PHODBB_01126
   Rhea 51728, 51729; KEGG R01010; MetaNetX MNXR95764

61. Dihydroxyacetone phosphotransferase, EC 2.7.1.121
   Dihydroxyacetone + Phosphoenolpyruvate => Dihydroxyacetone phosphate + Pyruvate  (cytosol)
   Genes: PHODBB_01209 or (PHODBB_01209 and PHODBB_01210 and PHODBB_03329) or (PHODBB_01209 and PHODBB_01210 and PHODBB_03333)
   Rhea 18381, 18382; KEGG R01012; MetaNetX MNXR97364

62. Rhamnulose-1-phosphate aldolase, EC 4.1.2.19
   L-Rhamnulose 1-phosphate <=> Dihydroxyacetone phosphate + L-Lactaldehyde  (cytosol)
   Rhea 19689, 19690; KEGG R02263; MetaNetX MNXR104043

63. Tagatose-bisphosphate aldolase, EC 4.1.2.40
   D-Tagatose 1,6-biphosphate <=> Dihydroxyacetone phosphate + Glyceraldehyde 3-phosphate  (cytosol)
   Genes: PHODBB_02078
   Rhea 22948, 22949; KEGG R01069; MetaNetX MNXR104798

64. Lactaldehyde dehydrogenase, EC 1.2.1.22
   H2O + L-Lactaldehyde + NAD+ => 2 H+ + L-Lactate + NADH  (cytosol)
   Genes: PHODBB_00141 or PHODBB_01245 or PHODBB_01280 or PHODBB_01701 or PHODBB_02229
   Rhea 14277, 14278; KEGG R01446; MetaNetX MNXR101018

65. Glycerol-3-phosphatase, EC 3.1.3.2, 3.1.3.21
   Glycerol 3-phosphate + H2O => Glycerol + Phosphate  (cytosol)
   Genes: PHODBB_00006 or PHODBB_02497
   KEGG R00841; MetaNetX MNXR99894

66. D-fructose 1-phosphate phosphatase
   D-Fructose 1-phosphate + H2O => D-Fructose + Phosphate  (cytosol)
   Genes: PHODBB_01192 or PHODBB_02489

67. Fructose-1-phosphate kinase, EC 2.7.1.56
   ATP + D-Fructose 1-phosphate => ADP + D-Fructose 1,6-bisphosphate + H+  (cytosol)
   Genes: PHODBB_02079
   Rhea 14213, 14214; MetaNetX MNXR99652

68. Galactarate dehydratase, EC 4.2.1.42
   D-Galactarate => 5-Dehydro-4-deoxy-D-glucarate + H2O  (cytosol)
   Genes: PHODBB_01620
   Rhea 16005, 16006; KEGG R05608; MetaNetX MNXR99955

69. A-galactosidase (melibiose), EC 3.2.1.22
   H2O + Melibiose => D-Galactose + D-Glucose  (cytosol)
   Genes: PHODBB_02363 or PHODBB_02780
   MetaNetX MNXR138470

70. Galactokinase, EC 2.7.1.6
   ATP + D-Galactose <=> ADP + Alpha-D-Galactose 1-phosphate + H+  (cytosol)
   Genes: PHODBB_02646
   Rhea 13553, 13554; KEGG R01092; MetaNetX MNXR99985

71. Gamma-glutamyl-gamma-aminobutyric acid hydrolase, EC 3.5.1.94
   Gamma-glutamyl-gamma aminobutyric acid + H2O => 4-Aminobutanoate + L-Glutamate  (cytosol)
   Genes: PHODBB_03211
   Rhea 19737, 19738; KEGG R07419; MetaNetX MNXR100114

72. Gamma glutamyl putrescine synthase, EC 6.3.1.11
   ATP + L-Glutamate + Putrescine => ADP + Gamma-glutamyl-putrescine + H+ + Phosphate  (cytosol)
   MetaNetX MNXR100132

73. Gamma glutamyl putrescine oxidase
   Gamma-glutamyl-putrescine + H2O + O2 => Gamma-glutamyl-gamma-butyraldehyde + Hydrogen peroxide + Ammonium  (cytosol)
   Genes: PHODBB_02639
   MetaNetX MNXR100131

74. Glycolate oxidase
   Glycolate + Ubiquinone-8 => Glyoxylate + Ubiquinol-8  (cytosol)
   Genes: PHODBB_01258
   MetaNetX MNXR100339

75. Glycolate oxidase
   Glycolate + Menaquinone 8 => Glyoxylate + Menaquinol 8  (cytosol)
   Genes: PHODBB_01258
   MetaNetX MNXR100340

76. Glycolate oxidase
   2-Demethylmenaquinone 8 + Glycolate => 2-Demethylmenaquinol 8 + Glyoxylate  (cytosol)
   Genes: PHODBB_01258
   MetaNetX MNXR100341

77. Glucuronate isomerase (D-galacturonate), EC 5.3.1.12
   D-Galacturonate <=> D-Tagaturonate  (cytosol)
   Genes: PHODBB_02763
   KEGG R01983; MetaNetX MNXR100469

78. 3-phosphohydroxypyruvate phosphatase
   3-Phosphohydroxypyruvate + H2O => Hydroxypyruvate + Phosphate  (cytosol)
   Genes: PHODBB_01796

79. Hydroxypyruvate reductase (NADH), EC 1.1.1.26, 1.1.1.29, 1.1.1.81
   H+ + Hydroxypyruvate + NADH => (R)-Glycerate + NAD+  (cytosol)
   Genes: PHODBB_01320 or PHODBB_01572 or PHODBB_02575
   Rhea 17905, 17906; KEGG R01388; MetaNetX MNXR100325

80. Tartronate semialdehyde reductase, EC 1.1.1.60
   2-Hydroxy-3-oxopropanoate + H+ + NADH <=> (R)-Glycerate + NAD+  (cytosol)
   Genes: PHODBB_02331
   Rhea 18845, 18846; KEGG R01745; MetaNetX MNXR100682

81. Hydroxypyruvate reductase (NADPH), EC 1.1.1.79, 1.1.1.81
   H+ + Hydroxypyruvate + NADPH => (R)-Glycerate + NADP+  (cytosol)
   Genes: PHODBB_01572
   Rhea 18657, 18658; KEGG R01392; MetaNetX MNXR100336

82. Ketoinositol reductase
   2-Inosose + H+ + NADPH => Myo-Inositol + NADP+  (cytosol)
   Genes: PHODBB_01576 or PHODBB_01594
   MetaNetX MNXR100838

83. B-galactosidase, EC 3.2.1.108, 3.2.1.23
   H2O + Lactose => D-Galactose + D-Glucose  (cytosol)
   Genes: PHODBB_02359 or PHODBB_02689
   Rhea 10076, 10077; KEGG R01100, R06114; MetaNetX MNXR101000

84. B-galactosidase, EC 3.2.1.108, 3.2.1.23
   H2O + Lactose => D-Galactose + D-Glucose  (periplasm)
   Genes: PHODBB_02713
   Rhea 10076, 10077; KEGG R01100, R06114; MetaNetX MNXR101000

85. Mannonate oxidoreductase, EC 1.1.1.57
   D-Mannonate + NAD+ <=> D-Fructuronate + H+ + NADH  (cytosol)
   Genes: PHODBB_02142
   Rhea 15729, 15730; KEGG R02454; MetaNetX MNXR101389

86. Glucuronate isomerase (D-glucuronate), EC 5.3.1.12
   D-Glucuronate <=> D-Fructuronate  (cytosol)
   Genes: PHODBB_02763
   Rhea 13049, 13050; KEGG R01482; MetaNetX MNXR100468

87. 3-Methylbutanoyl-CoA:(acceptor) 2,3-oxidoreductase, EC 1.3.8.4, 1.3.8.7, 1.3.99.10
   FAD + Isovaleryl-CoA <=> 3-Methylbut-2-enoyl-CoA + FADH2  (cytosol)
   Rhea 12276, 12277; KEGG R04095; MetaNetX MNXR95318

88. 2-methylcitrate synthase, EC 2.3.3.5
   H2O + Oxaloacetate + Propanoyl-CoA => 2-Methylcitrate + CoA + H+  (cytosol)
   Genes: PHODBB_02584
   Rhea 23780, 23781; KEGG R00931; MetaNetX MNXR101417

89. 2-methylcitrate dehydratase, EC 4.2.1.79
   2-Methylcitrate => Cis-2-Methylaconitate + H2O  (cytosol)
   Genes: PHODBB_02582
   Rhea 17725, 17726; KEGG R04424; MetaNetX MNXR101413

90. 2-methylisocitrate dehydratase, EC 4.2.1.99
   Cis-2-Methylaconitate + H2O <=> Methylisocitrate  (cytosol)
   Genes: PHODBB_00430
   Rhea 17941, 17942; KEGG R04425; MetaNetX MNXR101580

91. 1-O-Methyl-Beta-D-glucuronidase
   H2O + 1-O-methyl-Beta-D-glucuronate => D-Glucuronate + Methanol  (cytosol)
   Genes: PHODBB_02765

92. D-mannonate hydrolyase, EC 4.2.1.8
   D-Mannonate => 2-Dehydro-3-deoxy-D-gluconate + H2O  (cytosol)
   Rhea 20097, 20098; KEGG R05606; MetaNetX MNXR138624

93. 2-dehydro-3-deoxygluconokinase, EC 2.7.1.178, 2.7.1.45
   2-Dehydro-3-deoxy-D-gluconate + ATP => 2-Dehydro-3-deoxy-D-gluconate 6-phosphate + ADP + H+  (cytosol)
   Genes: PHODBB_02147
   Rhea 14797, 14798; KEGG R01541; MetaNetX MNXR138209

94. Oxalyl-CoA decarboxylase, EC 4.1.1.8
   H+ + Oxalyl-CoA => CO2 + Formyl-CoA(4-)  (cytosol)
   Rhea 19333, 19334; KEGG R01908; MetaNetX MNXR102239

95. Phosphomannomutase, EC 5.4.2.8
   D-Mannose 1-phosphate <=> D-Mannose 6-phosphate  (cytosol)
   Genes: PHODBB_03076 or PHODBB_03334
   Rhea 11140, 11141; KEGG R01818; MetaNetX MNXR101729

96. Mannose 6-phosphate phosphatase
   H2O + D-Mannose 6-phosphate => D-Mannose + Phosphate  (cytosol)
   Genes: PHODBB_00576 or PHODBB_02489
   Rhea 28554, 28555; MetaNetX MNXR101671

97. Hexokinase (D-mannose:ATP), EC 2.7.1.1, 2.7.1.7
   ATP + D-Mannose => ADP + H+ + D-Mannose 6-phosphate  (cytosol)
   Genes: PHODBB_01262
   Rhea 11028, 11029; KEGG R01326; MetaNetX MNXR95795

98. Phosphopentomutase, EC 5.4.2.2, 5.4.2.7
   Alpha-D-Ribose 1-phosphate <=> Alpha-D-Ribose 5-phosphate  (cytosol)
   MetaNetX MNXR103115

99. Ribose 5-phosphate phosphatase
   H2O + Alpha-D-Ribose 5-phosphate => Phosphate + D-Ribose  (cytosol)
   Genes: PHODBB_01192 or PHODBB_02489 or PHODBB_02497
   MetaNetX MNXR103410

100. Ribokinase, EC 2.7.1.15
   ATP + D-Ribose => ADP + H+ + Alpha-D-Ribose 5-phosphate  (cytosol)
   Genes: PHODBB_02559
   MetaNetX MNXR103431

101. Phosphate acetyltransferase, EC 2.3.1.222, 2.3.1.8
   Phosphate + Propanoyl-CoA => CoA + Propanoyl phosphate  (cytosol)
   Genes: PHODBB_03063
   Rhea 28046, 28047; KEGG R00921; MetaNetX MNXR102416

102. L-rhamnose isomerase, EC 5.3.1.14
   L-Rhamnose <=> L-Rhamnulose  (cytosol)
   Genes: PHODBB_01611
   Rhea 23160, 23161; KEGG R02437; MetaNetX MNXR104038

103. Rhamnulokinase, EC 2.7.1.5
   ATP + L-Rhamnulose => ADP + H+ + L-Rhamnulose 1-phosphate  (cytosol)
   Genes: PHODBB_01614
   Rhea 20117, 20118; KEGG R03014; MetaNetX MNXR104039

104. Ribulose-5-Phosphate Phosphatase
   H2O + D-Ribulose 5-phosphate => Phosphate + D-Ribulose  (cytosol)
   Genes: PHODBB_01192

105. Sucrose hydrolyzing enzyme, EC 2.4.1.10, 2.4.1.4, 2.4.1.9, 3.2.1.10, 3.2.1.20, 3.2.1.26, 3.2.1.48
   H2O + Sucrose => D-Fructose + D-Glucose  (cytosol)
   KEGG R00801, R06087; MetaNetX MNXR104638

106. D Tagatose 1 phosphate kinase
   ATP + D-Tagatose-1-phosphate => ADP + 3 H+ + D-Tagatose 1,6-biphosphate  (cytosol)
   MetaNetX MNXR104664

107. UDPglucose 4-epimerase, EC 5.1.3.2
   UDPglucose <=> UDPgalactose  (cytosol)
   Genes: PHODBB_00182 or PHODBB_01618 or PHODBB_02603 or PHODBB_02645 or PHODBB_02950
   Rhea 22168, 22169; KEGG R00291; MetaNetX MNXR143428

108. Acyl-CoA dehydrogenase (pentanoyl-CoA)
   FAD + Pentanoyl-CoA <=> FADH2 + Pent-2-enoyl-CoA  (cytosol)
   Rhea 43456, 43457; MetaNetX MNXR105196

109. Xylose isomerase, EC 5.3.1.5
   D-Xylose <=> D-Xylulose  (cytosol)
   Genes: PHODBB_01566
   Rhea 22816, 22817; KEGG R01432; MetaNetX MNXR105253

110. Xylulokinase, EC 2.7.1.17
   ATP + D-Xylulose => ADP + H+ + D-Xylulose 5-phosphate  (cytosol)
   Genes: PHODBB_01567 or PHODBB_02576
   Rhea 10964, 10965; KEGG R01639; MetaNetX MNXR105255

111. 5-dehydro-D-gluconate reductase, EC 1.1.1.69
   5-Dehydro-D-gluconate + H+ + NADPH => D-Gluconate + NADP+  (cytosol)
   Genes: PHODBB_01081
   Rhea 23936, 23937; KEGG R01740; MetaNetX MNXR95065

112. 5-keto-D-gluconate 5-reductase
   D-Gluconate + NAD+ <=> 5-Dehydro-D-gluconate + H+ + NADH  (cytosol)
   Genes: PHODBB_01081

113. L-idonate 5-dehydrogenase, EC 1.1.1.264, 1.1.1.366
   5-Dehydro-D-gluconate + H+ + NADH <=> L-Idonate + NAD+  (cytosol)
   Genes: PHODBB_02143
   Rhea 21172, 21173; KEGG R05683; MetaNetX MNXR100801

114. L-indonate 5-dehydrogenase (NADP), EC 1.1.1.264
   5-Dehydro-D-gluconate + H+ + NADPH => L-Idonate + NADP+  (cytosol)
   Genes: PHODBB_02143
   Rhea 21176, 21177; KEGG R05684; MetaNetX MNXR100802

115. Gluconokinase, EC 2.7.1.12
   ATP + D-Gluconate => 6-Phospho-D-gluconate + ADP + H+  (cytosol)
   Genes: PHODBB_01393
   Rhea 19433, 19434; KEGG R01737; MetaNetX MNXR100390

116. Phosphogluconate phosphatase
   6-Phospho-D-gluconate + H2O => D-Gluconate + Phosphate  (cytosol)
   Genes: PHODBB_00774

Genes: PHODBB_02831, PHODBB_01247, PHODBB_01081, PHODBB_02714, PHODBB_01181, PHODBB_01255, PHODBB_01280, PHODBB_02229, PHODBB_02312, PHODBB_01701, PHODBB_03212, PHODBB_00141, PHODBB_01245, PHODBB_02741, PHODBB_02262, PHODBB_01126, PHODBB_01263, PHODBB_02607, PHODBB_02719, PHODBB_00279, PHODBB_02643, PHODBB_02147, PHODBB_00433, PHODBB_01209, PHODBB_01210, PHODBB_03329, PHODBB_03333, PHODBB_01248, PHODBB_00140, PHODBB_01192, PHODBB_02489, PHODBB_00801, PHODBB_02079, PHODBB_00705, PHODBB_00006, PHODBB_02497, PHODBB_01261, PHODBB_02081, PHODBB_01620, PHODBB_02646, PHODBB_02363, PHODBB_02780, PHODBB_00576, PHODBB_03211, PHODBB_02639, PHODBB_01258, PHODBB_00678, PHODBB_01393, PHODBB_00774, PHODBB_02763, PHODBB_01262, PHODBB_02795, PHODBB_03285, PHODBB_01796, PHODBB_01320, PHODBB_01572, PHODBB_02575, PHODBB_02143, PHODBB_01576, PHODBB_01594, PHODBB_02359, PHODBB_02689, PHODBB_02713, PHODBB_03326, PHODBB_00971, PHODBB_01323, PHODBB_01888, PHODBB_03315, PHODBB_02142, PHODBB_02582, PHODBB_02583, PHODBB_03008, PHODBB_02584, PHODBB_02765, PHODBB_00430, PHODBB_01494, PHODBB_01215, PHODBB_01212, PHODBB_01225, PHODBB_01220, PHODBB_01221, PHODBB_01222, PHODBB_01223, PHODBB_01224, PHODBB_00419, PHODBB_01217, PHODBB_01216, PHODBB_02655, PHODBB_03065, PHODBB_03076, PHODBB_03334, PHODBB_00746, PHODBB_03064, PHODBB_03063, PHODBB_02559, PHODBB_02606, PHODBB_02605, PHODBB_01611, PHODBB_01614, PHODBB_02078, PHODBB_00747, PHODBB_03066, PHODBB_02331, PHODBB_00182, PHODBB_01618, PHODBB_02603, PHODBB_02645, PHODBB_02950, PHODBB_01566, PHODBB_01567, PHODBB_02576

Subsystem: Alternate Carbon Metabolism